AGORA 1.03 Oribacterium sinus F0268: Plant polysaccharide degradation
Organism: Oribacterium sinus F0268
6 reactions and 8 genes.

- Water + mannotriose (beta-1,4) ⇌ D-Galactose + Melibiose in the cytosol. Alpha-galactosidase (EC 3.2.1.22), encoded by g.2530.peg.1753 or g.2530.peg.1139.
- Water + Stachyose ⇌ D-Galactose + Raffinose in the cytosol. a-galactosidase (stachyose), encoded by g.2530.peg.1753 or g.2530.peg.1139.
- Water + Raffinose → D-Galactose + Sucrose in the cytosol. Raffinose galactohydrolase (EC 3.2.1, 3.2.1.22), encoded by g.2530.peg.1753 or g.2530.peg.1139.
- Water + Sucrose → D-Fructose + D-glucose in the cytosol. sucrose hydrolyzing enzyme (EC 2.4.1.10, 2.4.1.4, 2.4.1.9), encoded by (g.2530.peg.2216 or g.2530.peg.2187) or g.2530.peg.2273.
- Water + Raffinose → D-Fructose + Melibiose in the cytosol. raffinose hydrolyzing enzyme (EC 3.2.1.26), encoded by g.2530.peg.639 or g.2530.peg.1138 or g.2530.peg.195.
- Water + Melibiose → D-Galactose + D-glucose in the cytosol. a-galactosidase (melibiose) (EC 3.2.1.22), encoded by g.2530.peg.1139 or g.2530.peg.1753.

Genes: g.2530.peg.1139, g.2530.peg.1753, g.2530.peg.639, g.2530.peg.1138, g.2530.peg.195, g.2530.peg.2216, g.2530.peg.2187, g.2530.peg.2273